Squalene and cholesterol synthesis in Staphylococcus aureus subsp aureus IS 3
Subsystem of AGORA2 Staphylococcus aureus subsp aureus IS 3, a genome-scale metabolic model of Staphylococcus aureus subsp aureus IS 3, version 2.01. It holds 5 reactions and 5 genes.

1. Hydroxymethylglutaryl CoA synthase, EC 2.3.3.10
   Coenzyme A + proton + Hydroxymethylglutaryl-CoA <-> Acetoacetyl-CoA + Acetyl-CoA + Water  (cytosol)
   Genes: IS3_RS04400

2. Mevalonate Kinase (ATP) Cytosol
   ATP + (R)-mevalonate -> (R)-5-phosphonatomevalonate(3-) + ADP + proton  (cytosol)
   Genes: IS3_RS12105

3. Phosphomevalonate Kinase, Cytosol
   (R)-5-phosphonatomevalonate(3-) + ATP -> (R)-5-Diphosphomevalonate + ADP  (cytosol)
   Genes: IS3_RS12115

4. Diphosphomevalonate Decarboxylase, Cytosol
   (R)-5-Diphosphomevalonate + ATP -> ADP + Carbon dioxide + Isopentenyl diphosphate + hydrogenphosphate  (cytosol)
   Genes: IS3_RS12110

5. Isopentenyl-Diphosphate D-Isomerase, EC 5.3.3.2
   Isopentenyl diphosphate <-> Dimethylallyl diphosphate  (cytosol)
   Genes: IS3_RS07750